A KEGG organism pathway
Organism: Bacillus anthracis A16 (Prokaryotes > Bacteria > Bacilli > Bacillus)
Genes are placed on KEGG's reference pathway by orthology. The organism may not use every step.
Only part of this genome's gene assignments is listed here.

Genes:
A16_38740: exodeoxyribonuclease III [K01142; EC 3.1.11.2]
A16_45040: deoxyribonuclease IV [K01151; EC 3.1.21.2]
A16_04690: DNA-3-methyladenine glycosylase [K01247; EC 3.2.2.21]
ligA (A16_03430): DNA ligase (NAD+) [K01972; EC 6.5.1.2]
A16_48230: DNA polymerase I [K02335; EC 2.7.7.7]
A16_05610: A/G-specific adenine glycosylase [K03575; EC 3.2.2.31]
A16_56600: uracil-DNA glycosylase [K03648; EC 3.2.2.27]
A16_09500: DNA-3-methyladenine glycosylase [K03652; EC 3.2.2.21]
A16_46340: single-stranded-DNA-specific exonuclease [K07462; EC 3.1.-.-]
A16_59440: formamidopyrimidine-DNA glycosylase [K10563; EC 3.2.2.23, 4.2.99.18]
A16_16120: endonuclease III [K10773; EC 3.2.2.-, 4.2.99.18]
A16_15940: uracil-DNA glycosylase [K21929; EC 3.2.2.27]

This pathway is Base excision repair - Bacillus anthracis A16.
KEGG pathway bant03410
Class: Genetic Information Processing > Replication and repair
